Cardiolipin Biosynthesis CL(18:1(9Z)/20:5(5Z,8Z,11Z,14Z,17Z)/14:0/18:0) (SMP0293157, PW298782)

Organism: Mus musculus
Category: Metabolite Pathway / Metabolic
Propagated by homology from PW217411

Description:
Cardiolipin (CL) is an important component of the inner mitochondrial membrane where it constitutes about 20% of the total lipid composition. It is essential for the optimal function of numerous enzymes that are involved in mitochondrial energy metabolism (Wikipedia). Cardiolipin biosynthesis occurs mainly in the mitochondria, but there also exists an alternative synthesis route for CDP-diacylglycerol that takes place in the endoplasmic reticulum. This second route may supplement this pathway. All membrane-localized enzymes are coloured dark green in the image. First, dihydroxyacetone phosphate (or glycerone phosphate) from glycolysis is used by the cytosolic enzyme glycerol-3-phosphate dehydrogenase [NAD(+)] to synthesize sn-glycerol 3-phosphate. Second, the mitochondrial outer membrane enzyme glycerol-3-phosphate acyltransferase esterifies an acyl-group to the sn-1 position of sn-glycerol 3-phosphate to form 1-acyl-sn-glycerol 3-phosphate (lysophosphatidic acid or LPA). Third, the enzyme 1-acyl-sn-glycerol-3-phosphate acyltransferase converts LPA into phosphatidic acid (PA or 1,2-diacyl-sn-glycerol 3-phosphate) by esterifying an acyl-group to the sn-2 position of the glycerol backbone. PA is then transferred to the inner mitochondrial membrane to continue cardiolipin synthesis. Fourth, magnesium-dependent phosphatidate cytidylyltransferase catalyzes the conversion of PA into CDP-diacylglycerol. Fifth, CDP-diacylglycerol--glycerol-3-phosphate 3-phosphatidyltransferase synthesizes phosphatidylglycerophosphate (PGP). Sixth, phosphatidylglycerophosphatase and protein-tyrosine phosphatase dephosphorylates PGP to form phosphatidylglycerol (PG). Last, cardiolipin synthase catalyzes the synthesis of cardiolipin by transferring a phosphatidyl group from a second CDP-diacylglycerol to PG. It requires a divalent metal cation cofactor.

Reactions among these elements:
1. Dihydroxyacetone phosphate + NADH => Glycerol 3-phosphate + NAD; enzyme: Glycerol-3-phosphate dehydrogenase [NAD(+)], cytoplasmic (Gpd1)
2. CDP-DG(18:1(9Z)/20:5(5Z,8Z,11Z,14Z,17Z)) + Glycerol 3-phosphate => PGP(18:1(9Z)/20:5(5Z,8Z,11Z,14Z,17Z)) + Cytidine monophosphate; enzyme: CDP-diacylglycerol--glycerol-3-phosphate 3-phosphatidyltransferase, mitochondrial
3. Oleoyl-CoA + Glycerol 3-phosphate => Coenzyme A + LysoPA(18:1(9Z)/0:0); enzyme: Glycerol-3-phosphate acyltransferase (Gpam), glycerol-3-phosphate acyltransferase
4. LysoPA(18:1(9Z)/0:0) + Eicosapentaenoyl-CoA => Coenzyme A + PA(18:1(9Z)/20:5(5Z,8Z,11Z,14Z,17Z)); enzyme: 1-Acyl-sn-glycerol-3-phosphate acyltransferase epsilon

Proteins:
Glycerol-3-phosphate dehydrogenase [NAD(+)], cytoplasmic (Gpd1, P13707); Glycerol-3-phosphate dehydrogenase [NAD(+)], cytoplasmic (Gpd1, Q5DTS5); 1-Acyl-sn-glycerol-3-phosphate acyltransferase epsilon (Agpat5, Q9D1E8); 1-acyl-sn-glycerol-3-phosphate acyltransferase epsilon (Agpat5, Q8CGN6); Phosphatidate cytidylyltransferase 2 (Cds2, Q99L43); Phosphatidate cytidylyltransferase 2 (Cds2, Q6NSU1); CDP-diacylglycerol--glycerol-3-phosphate 3-phosphatidyltransferase, mitochondrial (Pgs1, Q8BHF7); CDP-diacylglycerol--glycerol-3-phosphate 3-phosphatidyltransferase, mitochondrial (Pgs1, Q8R4R7); Phosphatidylglycerophosphatase and protein-tyrosine phosphatase 1 (Ptpmt1, Q66GT5); Phosphatidylglycerophosphatase and protein-tyrosine phosphatase 1 (Ptpmt1, Q9D622); Glycerol-3-phosphate acyltransferase; Cardiolipin synthase

Genes in the diagram:
Gpam, Crls1

Metabolites:
CDP-DG(14:0/18:0); CDP-DG(18:1(9Z)/20:5(5Z,8Z,11Z,14Z,17Z)); Coenzyme A; Cytidine monophosphate; Cytidine triphosphate; Dihydroxyacetone phosphate; Eicosapentaenoyl-CoA; Glycerol 3-phosphate; Hydrogen Ion; LysoPA(18:1(9Z)/0:0); NAD; NADH; Oleoyl-CoA; PA(18:1(9Z)/20:5(5Z,8Z,11Z,14Z,17Z)); PG(16:0/16:0); PGP(18:1(9Z)/20:5(5Z,8Z,11Z,14Z,17Z)); Phosphate; Pyrophosphate; Water

References:
PMID 3027100, PMID 3755721, PMID 3015943, PMID 1721057, PMID 16682971, PMID 16141072